One subsystem of ecoli_k12 (kshitijtandon/fisabio-gapseq-workshop), a genome-scale metabolic model of an organism or community that the file does not name: 8 reactions and 1 gene.

1. chitobiose N-acetylglucosaminohydrolase, EC 3.2.1.52, 3.2.1.29, 3.2.1.30
   H2O + Chitobiose → 2 N-Acetyl-D-glucosamine  (cytosol)
   Genes: NP_415625.1

2. beta-D-Galactosyl-1,4-beta-D-glucosylceramide N-acetylhexosaminohydrolase, EC 3.2.1.52, 3.2.1.29, 3.2.1.30
   H2O + GA2 → LacCer + N-Acetyl-D-chondrosamine  (cytosol)
   Genes: NP_415625.1

3. Trihexosylceramide N-acetylhexosaminohydrolase, EC 3.2.1.52, 3.2.1.29, 3.2.1.30
   H2O + Globoside → N-Acetyl-D-chondrosamine + Trihexosylceramide  (cytosol)
   Genes: NP_415625.1

4. N-Acetyl-D-galactosaminyl-(N-acetylneuraminyl)-D-galactosyl-D- glucosylceramide N-acetylhexosaminohydrolase, EC 3.2.1.52, 3.2.1.29, 3.2.1.30
   H2O + GM2 → N-Acetyl-D-chondrosamine + GM3  (cytosol)
   Genes: NP_415625.1

5. chitobiose N-acetylglucosaminohydrolase, EC 3.2.1.52, 3.2.1.29, 3.2.1.30
   H2O + Chitobiose → 2 N-Acetyl-beta-D-glucosamine  (cytosol)
   Genes: NP_415625.1

6. beta-D-Galactosyl-1,4-beta-D-glucosylceramide N-acetylhexosaminohydrolase, EC 3.2.1.52, 3.2.1.29, 3.2.1.30
   H2O + GA2 → LacCer + N-Acetyl-beta-D-galactosamine  (cytosol)
   Genes: NP_415625.1

7. Trihexosylceramide N-acetylhexosaminohydrolase, EC 3.2.1.52, 3.2.1.29, 3.2.1.30
   H2O + Globoside → Trihexosylceramide + N-Acetyl-beta-D-galactosamine  (cytosol)
   Genes: NP_415625.1

8. N-Acetyl-D-galactosaminyl-(N-acetylneuraminyl)-D-galactosyl-D- glucosylceramide N-acetylhexosaminohydrolase, EC 3.2.1.52, 3.2.1.29, 3.2.1.30
   H2O + GM2 → GM3 + N-Acetyl-beta-D-galactosamine  (cytosol)
   Genes: NP_415625.1

Subsystem: chitin degradation II (Vibrio)